Cardiolipin Biosynthesis CL(i-12:0/i-22:0/i-18:0/i-15:0) (SMP0054518, PW055426)

Organism: Homo sapiens
Category: Disease

Description:
Cardiolipin (CL) is an important component of the inner mitochondrial membrane where it constitutes about 20% of the total lipid composition. It is essential for the optimal function of numerous enzymes that are involved in mitochondrial energy metabolism. (Wikipedia) Cardiolipin biosynthesis occurs mainly in the mitochondria, but there also exists an alternative synthesis route for CDP-diacylglycerol that takes place in the endoplasmic reticulum. This second route may supplement this pathway. All membrane-localized enzymes are coloured dark green in the image. First, dihydroxyacetone phosphate (or glycerone phosphate) from glycolysis is used by the cytosolic enzyme glycerol-3-phosphate dehydrogenase [NAD(+)] to synthesize sn-glycerol 3-phosphate. Second, the mitochondrial outer membrane enzyme glycerol-3-phosphate acyltransferase esterifies an acyl-group to the sn-1 position of sn-glycerol 3-phosphate to form 1-acyl-sn-glycerol 3-phosphate (lysophosphatidic acid or LPA). Third, the enzyme 1-acyl-sn-glycerol-3-phosphate acyltransferase converts LPA into phosphatidic acid (PA or 1,2-diacyl-sn-glycerol 3-phosphate) by esterifying an acyl-group to the sn-2 position of the glycerol backbone. PA is then transferred to the inner mitochondrial membrane to continue cardiolipin synthesis. Fourth, magnesium-dependent phosphatidate cytidylyltransferase catalyzes the conversion of PA into CDP-diacylglycerol. Fifth, CDP-diacylglycerol--glycerol-3-phosphate 3-phosphatidyltransferase synthesizes phosphatidylglycerophosphate (PGP). Sixth, phosphatidylglycerophosphatase and protein-tyrosine phosphatase dephosphorylates PGP to form phosphatidylglycerol (PG). Last, cardiolipin synthase catalyzes the synthesis of cardiolipin by transferring a phosphatidyl group from a second CDP-diacylglycerol to PG. It requires a divalent metal cation cofactor. Newly synthesized cardiolipins undergo remodeling, a process carried out by the enzyme tafazzin. A mutated tafazzin gene disrupts this post-synthetic remodeling and causes Barth syndrome (BTHS), an X-linked human disease (PMID: 16973164). BTHS patients seem to lack acyl specificity and consequently, many potential cardiolipin species can exist (PMID: 16226238).

Proteins:
Phosphatidate cytidylyltransferase 2 (CDS2, O95674); Cardiolipin synthase (CRLS1, Q9UJA2); CDP-diacylglycerol--glycerol-3-phosphate 3-phosphatidyltransferase, mitochondrial (PGS1, Q32NB8); Glycerol-3-phosphate acyltransferase 1, mitochondrial (GPAM, Q9HCL2); Glycerol-3-phosphate dehydrogenase [NAD(+)], cytoplasmic (GPD1, P21695); Phosphatidylglycerophosphatase and protein-tyrosine phosphatase 1 (PTPMT1, Q8WUK0); 1-acyl-sn-glycerol-3-phosphate acyltransferase epsilon (AGPAT5, Q9NUQ2)

Metabolites:
CDP-DG(i-12:0/i-22:0); CDP-DG(i-18:0/i-15:0); CL(i-12:0/i-22:0/i-18:0/i-15:0); Coenzyme A; Cytidine monophosphate; Cytidine triphosphate; Dihydroxyacetone phosphate; Glycerol 3-phosphate; Hydrogen Ion; Isodocosanoyl-CoA; Isododecanoyl-CoA; LPA(i-12:0/0:0); NAD; NADH; PA(i-12:0/i-22:0); PG(i-12:0/i-22:0); PGP(i-12:0/i-22:0); Phosphate; Pyrophosphate; Water

Reactions and transport:
1. NADH + Dihydroxyacetone phosphate + Hydrogen Ion => NAD + Glycerol 3-phosphate; catalyst: Glycerol-3-phosphate dehydrogenase [NAD(+)], cytoplasmic (GPD1)
2. Isododecanoyl-CoA + Glycerol 3-phosphate => Coenzyme A + LPA(i-12:0/0:0); catalyst: Glycerol-3-phosphate acyltransferase 1, mitochondrial (GPAM)
3. LPA(i-12:0/0:0) + Isodocosanoyl-CoA => Coenzyme A + PA(i-12:0/i-22:0); catalyst: 1-acyl-sn-glycerol-3-phosphate acyltransferase epsilon (AGPAT5)
4. PA(i-12:0/i-22:0) + Cytidine triphosphate => CDP-DG(i-12:0/i-22:0) + Pyrophosphate; catalyst: Phosphatidate cytidylyltransferase 2 (CDS2); EC 2.7.7.41
5. CDP-DG(i-12:0/i-22:0) + Glycerol 3-phosphate => Cytidine monophosphate + PGP(i-12:0/i-22:0); catalyst: CDP-diacylglycerol--glycerol-3-phosphate 3-phosphatidyltransferase, mitochondrial (PGS1); EC 2.7.8.5
6. Water + PGP(i-12:0/i-22:0) => PG(i-12:0/i-22:0) + Phosphate; catalyst: Phosphatidylglycerophosphatase and protein-tyrosine phosphatase 1 (PTPMT1)
7. PG(i-12:0/i-22:0) + CDP-DG(i-18:0/i-15:0) => Cytidine monophosphate + CL(i-12:0/i-22:0/i-18:0/i-15:0); catalyst: Cardiolipin synthase (CRLS1)

Linked pathways:
Glycolysis via Dihydroxyacetone phosphate

References:
PMID 16678169, PMID 21173190, PMID 22409430, PMID 18238778, PMID 16460752, PMID 24549054, PMID 7772607, PMID 14702039, PMID 17974005